Generated by homology with MetaCyc database (JunGeng/Microbiota-D3): reductive acetyl coenzyme A pathway I (homoacetogenic bacteria)
Organism: Anaerostipes caccae L1-92
5 reactions and 6 genes.

1. formate--tetrahydrofolate ligase;formate:tetrahydrofolate ligase;formyltetrahydrofolate synthetase;formate:tetrahydropteroylpolyglutamate ligase;formate-tetrahydrofolate ligase, EC 6.3.4.3
   ATP + formate + H4PteGlun <-> ADP + FORMYL-THF-GLU-N + phosphate  (system)
   Genes: LCQ53_RS13185

2. methenyl tetrahydrofolate cyclohydrolase;methenyltetrahydrofolate cyclohydrolase;5,10-methenyltetrahydrofolate 5-hydrolase (decyclizing);5,10-methenyl-tetrahydropteroyl-[gamma-Glu] 5-hydrolase (decyclizing), EC 3.5.4.9
   5-10-METHENYL-THF-GLU-N + H2O <-> FORMYL-THF-GLU-N + H+  (system)
   Genes: folD

3. NADP-dependent formate dehydrogenase, EC 1.17.1.10
   formate + NADP+ <-> CO2 + NADPH  (system)
   Genes: WP_006565664.1 or gltA or WP_006569036.1

4. 5,10-methylenetetrahydrofolate reductase;methylene tetrahydrofolate reductase, EC 1.5.1.20
   (-)CH2H4folate + NADH + H+ -> 5-METHYL-THF-GLU-N + NAD+  (system)
   Genes: metF

5. NADP-dependent methylene tetrahydrofolate dehydrogenase;NADP+-dependent methylenetetrahydrofolate dehydrogenase;NADP-dependent methylenetetrahydrofolate dehydrogenase;5,10-methylenetetrahydrofolate:NADP+ oxidoreductase, EC 1.5.1.5
   (-)CH2H4folate + NADP+ <-> 5-10-METHENYL-THF-GLU-N + NADPH  (system)
   Genes: folD

Genes: LCQ53_RS13185, WP_006565664.1, gltA, WP_006569036.1, metF, folD